One subsystem of blankName (saracardoso/Metabolic_Models), a genome-scale metabolic model of Homo sapiens: 40 reactions and 81 genes.

1. MAR03905, EC 1.1.1.1, 1.1.1.71
   ethanol + NAD+ → acetaldehyde + H+ + NADH  (cytosol)
   Genes: ADHFE1 or ADH6 or PTGR3 or ADH1A or ADH7 or ADH1B or ADH5 or ADH4 or ADH1C
   Evidence: PMID 10868354, 12491384, 12818203, 14674758, 15289102, 15299346, 15327949, 15682493, 15713978 Closed in the default model.

2. MAR04283, EC 1.2.1.5
   acetaldehyde + H2O + NADP+ → acetate + 2 H+ + NADPH  (cytosol)
   Genes: ALDH3B1 or ALDH3A1 or ALDH3B2 or ALDH1A3
   Evidence: PMID 16411662, 2060039, 7779080, 8155713, 8605195, 9228057 Closed in the default model.

3. MAR04097, EC 6.2.1.1
   acetate + ATP + CoA → acetyl-CoA + AMP + PPi  (cytosol)
   Genes: ACSS2
   Evidence: PMID 10843999, 11150295, 2884217, 4737256, 5995

4. MAR04133, EC 6.2.1.1
   acetate + ATP + H+ → acetyl adenylate + PPi  (cytosol)
   Genes: ACSS2
   Evidence: PMID 10843999, 14086739, 238571, 2901103

5. MAR04108, EC 6.2.1.1
   acetyl adenylate + CoA → acetyl-CoA + AMP + H+  (cytosol)
   Genes: ACSS2
   Evidence: PMID 10843999, 14086739, 238571, 2901103

6. MAR03907, EC 1.1.1.2
   ethanol + NADP+ → acetaldehyde + H+ + NADPH  (cytosol)
   Genes: AKR1A1

7. MAR04137, EC 1.2.4.1, 2.3.1.12, 1.8.1.4, 1.2.1.51
   CoA + NAD+ + pyruvate → acetyl-CoA + CO2 + NADH  (mitochondria)
   Genes: DLD and PDHX and (PDHA1 or PDHA2) and DLAT and PDHB
   Evidence: PMID 11079566, 2643922, 8548923, 2249846

8. MAR04281, EC 1.1.1.27
   H+ + NADH + pyruvate ⇌ L-lactate + NAD+  (peroxisome)
   Genes: LDHB or LDHA or UEVLD or LDHC or LDHAL6A or LDHAL6B
   Evidence: PMID 12042361, 17045662, 7449128, 9927705

9. MAR08357, EC 1.2.1.3
   acetaldehyde + H2O + NAD+ → acetate + 2 H+ + NADH  (mitochondria)
   Genes: ALDH3A2 or ALDH2 or ALDH1B1 or ALDH9A1 or ALDH7A1

10. MAR04099, EC 6.2.1.1
   acetate + ATP + CoA → acetyl-CoA + AMP + PPi  (mitochondria)
   Genes: ACSS3 or ACSS1
   Evidence: PMID 10843999, 11150295, 2884217, 4737256, 5995 Closed in the default model.

11. MAR04360, EC 1.2.1.49
   H2O + methylglyoxal + NADP+ → 2 H+ + NADPH + pyruvate  (cytosol)
   Genes: PTGR3
   Evidence: PMID 20958, 4383524, 4391087, 6014, 7107625, 7107626, 7144586, 7763257, 7993370 Closed in the default model.

12. MAR04388, EC 1.1.1.27
   H+ + NADH + pyruvate → L-lactate + NAD+  (cytosol)
   Genes: LDHB or LDHA or UEVLD or LDHC or LDHAL6A or LDHAL6B
   Evidence: PMID 12042361, 17045662, 7449128, 9927705 Closed in the default model.

13. MAR04363, EC 4.2.1.11
   2-phospho-D-glycerate ⇌ H2O + PEP  (cytosol)
   Genes: ENO1 or ENO3 or ENO2
   Evidence: PMID 3536714, 7357031

14. MAR04358, EC 2.7.1.40
   ADP + H+ + PEP → ATP + pyruvate  (cytosol)
   Genes: PKM or TMEM54 or PKLR or HCN3
   Evidence: PMID 1009117, 7154942 Closed in the default model.

15. MAR04365, EC 5.4.2.11
   2-phospho-D-glycerate → 3-phospho-D-glycerate  (cytosol)
   Genes: PGAM2 or PGAM1 or BPGM or PGAM4
   Evidence: PMID 2840859, 6322090, 9688259 Closed in the default model.

16. MAR04368, EC 2.7.2.3
   1,3-bisphospho-D-glycerate + ADP ⇌ 3-phospho-D-glycerate + ATP  (cytosol)
   Genes: CRISP3 or PGK1 or MIA3 or PGK2
   Evidence: PMID 367367, 4203909

17. MAR04370, EC 3.6.1.7
   1,3-bisphospho-D-glycerate + H2O → 3-phospho-D-glycerate + H+ + Pi  (cytosol)
   Genes: ACYP1 or ACYP2

18. MAR04371, EC 5.4.2.1, 5.4.2.4
   1,3-bisphospho-D-glycerate → 2,3-bisphospho-D-glycerate + H+  (cytosol)
   Genes: PGAM2 or PGAM1 or BPGM or PGAM4

19. MAR04372, EC 3.1.3.13
   2,3-bisphospho-D-glycerate + H2O → 3-phospho-D-glycerate + Pi  (cytosol)
   Genes: BPGM

20. MAR04373, EC 1.2.1.12
   1,3-bisphospho-D-glycerate + H+ + NADH ⇌ GAP + NAD+ + Pi  (cytosol)
   Genes: GAPDHS or GAPDH
   Evidence: PMID 12027953, 14993695, 3370218, 7144574

21. MAR04375, EC 4.1.2.13
   DHAP + GAP → fructose-1,6-bisphosphate  (cytosol)
   Genes: ALDOC or ALDOB or ALDOA or LOC112694756
   Evidence: PMID 10641038, 10797566, 12417303, 12676688, 1392515, 2752067 Closed in the default model.

22. MAR04377, EC 3.1.3.11
   fructose-1,6-bisphosphate + H2O → fructose-6-phosphate + Pi  (cytosol)
   Genes: FBP2 or FBP1
   Evidence: PMID 15295071, 214743, 3032541

23. MAR04379, EC 2.7.1.11
   ATP + fructose-6-phosphate → ADP + fructose-1,6-bisphosphate + H+  (cytosol)
   Genes: PFKP or PFKL or PFKM
   Evidence: PMID 12049998, 5667967

24. MAR04301, EC 2.7.1.11
   fructose-6-phosphate + UTP → fructose-1,6-bisphosphate + H+ + UDP  (cytosol)
   Genes: PFKP or PFKL or PFKM or CFAP410
   Evidence: PMID 11945275, 4276999

25. MAR04381, EC 5.3.1.9
   fructose-6-phosphate ⇌ glucose-6-phosphate  (cytosol)
   Genes: GPI
   Evidence: PMID 2272676, 2843500

26. MAR04396, EC 5.4.2.2, 5.4.2.5, 5.4.2.6, 5.2.2.2
   glucose-1-phosphate ⇌ glucose-6-phosphate  (cytosol)
   Genes: PGM1 or PGM5 or PGM2
   Evidence: PMID 600270

27. MAR07748, EC 5.3.1.9
   beta-D-glucose-6-phosphate ⇌ glucose-6-phosphate  (cytosol)
   Genes: GPI

28. MAR07749, EC 5.3.1.9
   beta-D-glucose-6-phosphate ⇌ fructose-6-phosphate  (cytosol)
   Genes: GPI

29. MAR04391, EC 5.3.1.1
   DHAP ⇌ GAP  (cytosol)
   Genes: TPI1
   Evidence: PMID 1168838, 15262334, 15522269, 1959537, 2339591

30. MAR04521, EC 3.1.3.9
   glucose-6-phosphate + H2O → glucose + Pi  (endoplasmic reticulum)
   Genes: G6PC1 or G6PC3 or G6PC2
   Evidence: PMID 12101013, 12485600, 1662952, 6291517, 6321405, 6935637

31. MAR06410, EC 1.2.4.1
   H+ + lipoamide + pyruvate → CO2 + S-acetyldihydrolipoamide  (mitochondria)
   Genes: (PDHA1 and PDHB) or (PDHA2 and PDHB)
   Evidence: PMID 18032470, 2323578, 2748588

32. MAR06412, EC 2.3.1.12
   CoA + S-acetyldihydrolipoamide → acetyl-CoA + dihydrolipoamide  (mitochondria)
   Genes: (DLD and PDHA1 and DLAT and PDHB) or (DLD and DLAT and PDHA2 and PDHB)
   Evidence: PMID 12108679, 14741190

33. MAR07745, EC 5.1.3.3
   beta-D-glucose ⇌ glucose  (cytosol)
   Genes: GALM

34. MAR04394, EC 2.7.1.1, 2.7.1.2, 2.7.1.147
   ATP + glucose → ADP + glucose-6-phosphate + H+  (cytosol)
   Genes: GCK or HKDC1 or HK1 or ADPGK or HK2 or HK3
   Evidence: PMID 16906315, 7061426, 7150652, 8717435 Closed in the default model.

35. MAR07746, EC 2.7.1.1, 2.7.1.2
   ATP + beta-D-glucose → ADP + beta-D-glucose-6-phosphate + H+  (cytosol)
   Genes: GCK or HKDC1 or HK1 or HK2 or HK3 Closed in the default model.

36. MAR07747, EC 2.7.1.147
   ADP + beta-D-glucose → AMP + beta-D-glucose-6-phosphate + H+  (cytosol)
   Genes: ADPGK

37. MAR08360, EC 1.11.1.6
   ethanol + H2O2 → acetaldehyde + 2 H2O  (peroxisome)
   Genes: CAT

38. MAR08757
   ethanol + H+ + NADPH + O2 → acetaldehyde + 2 H2O + NADP+  (cytosol)
   Genes: CYP2E1 Closed in the default model.

39. Glycerol-3-Phosphate Dehydrogenase (FAD), Mitochondrial, EC 1.1.99.5
   FAD [mitochondria] + sn-glycerol-3-phosphate [cytosol] → DHAP [cytosol] + FADH2 [mitochondria]
   Genes: GPD2
   Evidence: PMID 11385633, 8549872

40. MAR04355, EC 4.1.2.13
   DHAP + erythrose-4-phosphate → sedoheptulose-1,7-bisphosphate  (cytosol)
   Genes: ALDOC or ALDOB or ALDOA or LOC112694756
   Evidence: PMID 10214945, 2198022, 4052378, 4084320, 6952783 Closed in the default model.

Subsystem: Glycolysis / Gluconeogenesis